Protein export - Enterobacter lignolyticus G5
KEGG pathway kle03060
Organism: Enterobacter lignolyticus G5 (Prokaryotes > Bacteria > Enterobacteria > Pluralibacter)
The steps and any description are KEGG's general ones. This genome's genes are matched to them by orthology.
Class: Genetic Information Processing > Folding, sorting and degradation

Genes:
* secY (AO703_19355): preprotein translocase subunit SecY [K03076]
* secE (AO703_01020): preprotein translocase subunit SecE [K03073]
* secG (AO703_18805): preprotein translocase subunit SecG [K03075]
* secD (AO703_04980): preprotein translocase subunit SecD [K03072]
* AO703_04985: preprotein translocase subunit SecF [K03074]
* yajC (AO703_04975): preprotein translocase subunit YajC [K03210]
* AO703_21440: insertase [K03217]
* secA (AO703_03765): preprotein translocase subunit SecA [K03070; EC 7.4.2.8]
* AO703_20765: preprotein translocase subunit SecB [K03071]
* AO703_03760: SecA regulator SecM [K13301]
* AO703_16240: signal recognition particle [K03106; EC 3.6.5.4]
* AO703_20015: signal recognition particle-docking protein FtsY [K03110]
* AO703_11100: arsenical pump-driving ATPase [K01551; EC 7.3.2.7, 7.3.-.-]
* AO703_00890: preprotein translocase subunit TatA [K03116]
* AO703_00895: preprotein translocase [K03117]
* AO703_00900: twin-arginine protein translocation system subunit TatC [K03118]
* tatE (AO703_06425): preprotein translocase subunit SecE [K03425]
* AO703_15935: signal peptidase I [K03100; EC 3.4.21.89]
* lspA (AO703_03415): lipoprotein signal peptidase [K03101; EC 3.4.23.36]
